Nitrotoluene degradation in [Acinetobacter] sp. N54.MGS-139 / Proteobacteria bacterium CAG:139 (metagenomic species pangenome msp_0202)
Subsystem of Gut microbiome atlas model msp_0202, a genome-scale metabolic model of [Acinetobacter] sp. N54.MGS-139 / Proteobacteria bacterium CAG:139 (metagenomic species pangenome msp_0202). It holds 3 reactions.
The model file names no subsystems; reactions are grouped by the subsystem or pathway that their identifiers have in BiGG, VMH, KEGG or MetaCyc, so a group may be only a fragment of its pathway.

1. rxn07804, EC 1.-.-.-
   2 NADPH + 2 H+ + Trinitrotoluene -> H2O + 2 NADP + 4-Hydroxylamino-2,6-dinitrotoluene  (cytosol)

2. rxn07807, EC 1.-.-.-
   2 NADH + 2 H+ + Trinitrotoluene -> H2O + 2 NAD + 4-Hydroxylamino-2,6-dinitrotoluene  (cytosol)

3. rxn07832, EC 1.-.-.-
   2 NADH + 2 H+ + Trinitrotoluene <-> H2O + 2 NAD + 2-Hydroxylamino-4,6-dinitrotoluene  (cytosol)